MetaCyc:stachyose degradation in an organism or community that the file does not name
Subsystem of Model Exported from COBRA Toolbox (emilpaulitz/PCM), a genome-scale metabolic model of an organism or community that the file does not name. It holds 4 reactions and 6 genes.

1. UDPG epimerase, EC 5.1.3.2
   UDP-Glucose <-> UDP-alpha-D-galactose  (chloroplast)

2. UDP-glucose:alpha-D-galactose-1-phosphate uridylyltransferase, EC 2.7.7.12
   UDP-Glucose + alpha-D-Galactose 1-phosphate <-> UDP-alpha-D-galactose + 2 H+, proton + Glucose 1-phosphate  (chloroplast)
   Note: Evidence and GPR from Uniprot or BRENDA

3. UTP:alpha-D-galactose-1-phosphate uridylyltransferase, EC 2.7.7.10, 2.7.7.64
   Uridine triphosphate + alpha-D-Galactose 1-phosphate <-> Diphosphate, Pyrophosphate + UDP-alpha-D-galactose + H+, proton  (chloroplast)
   Genes: Potri.002G077400 or Potri.005G183200 or Potri.019G034400 or Potri.006G233200
   Note: Evidence and GPR from Uniprot or BRENDA

4. ATP:alpha-D-galactose 1-phosphotransferase, EC 2.7.1.6
   Adenosine 5-triphosphate + H+, proton + alpha-D-Galactose <-> Adenosine 5-diphosphate + alpha-D-Galactose 1-phosphate  (chloroplast)
   Genes: Potri.008G102800 or Potri.010G148100
   Note: Evidence and GPR from Uniprot or BRENDA